Vitamins and Cofactor Biosynthesis in an organism or community that the file does not name
Subsystem of SRR9206322.asm1 (Gibbons-Lab/2021_microbiome_course_data), a genome-scale metabolic model of an organism or community that the file does not name. It holds 5 reactions and 3 genes.
The model file names no subsystems; reactions are grouped by the subsystem or pathway that their identifiers have in BiGG, VMH, KEGG or MetaCyc, so a group may be only a fragment of its pathway.

1. Hydroxymethylpyrimidine kinase (CTP) (HMPK2)
   4-Amino-5-hydroxymethyl-2-methylpyrimidine + CTP → 4-Amino-2-methyl-5-phosphomethylpyrimidine + CDP + H+  (cytosol)
   Genes: k141_39_159

2. Hydroxymethylpyrimidine kinase (UTP) (HMPK3)
   4-Amino-5-hydroxymethyl-2-methylpyrimidine + UTP → 4-Amino-2-methyl-5-phosphomethylpyrimidine + H+ + UDP  (cytosol)
   Genes: k141_39_159

3. Hydroxymethylpyrimidine kinase (GTP) (HMPK4)
   4-Amino-5-hydroxymethyl-2-methylpyrimidine + GTP → 4-Amino-2-methyl-5-phosphomethylpyrimidine + GDP + H+  (cytosol)
   Genes: k141_39_159

4. 5,10-methylenetetrahydrofolate reductase (FADH2) (MTHFR), EC 1.7.99.5
   Flavin adenine dinucleotide reduced + H+ + 5,10-Methylenetetrahydrofolate → 5-Methyltetrahydrofolate + Flavin adenine dinucleotide oxidized  (cytosol)
   Genes: k141_60_90

5. Phosphopantothenate-cysteine ligase (PPNCL), EC 6.3.2.5
   D-4'-Phosphopantothenate + CTP + L-Cysteine → N-((R)-4-Phosphopantothenoyl)-L-cysteine + CDP + H+ + Phosphate  (cytosol)
   Genes: k141_52_140